AGORA2 Ruminococcaceae nov ERR1022483: Arginine and proline metabolism
Organism: Ruminococcaceae nov ERR1022483
13 reactions and 15 genes.

reaction | equation | compartment | EC | gene rule | PMID
5DOAN: 5-deoxyadenosine nuclosidase | 5-Deoxyadenosine + Water → 5-deoxyribose + Adenine | cytosol | - | - | -
ACOTA: acetylornithine transaminase | N(2)-acetyl-L-ornithine + 2-Oxoglutarate ⇌ 2-acetamido-5-oxopentanoate + L-glutamate | cytosol | 2.6.1.11 | ERR1022483.contigs.RAST.CDS.365 or ERR1022483.contigs.RAST.CDS.1499 | -
GLU5K: glutamate 5-kinase | ATP + L-glutamate → ADP + L-Glutamate 5-phosphate | cytosol | 2.7.2.11 | ERR1022483.contigs.RAST.CDS.2480 | -
G5SDr: Glutamate-5-semialdehyde dehydrogenase, reversible | L-Glutamate 5-phosphate + proton + Nicotinamide adenine dinucleotide phosphate - reduced ⇌ L-Glutamate 5-semialdehyde + Nicotinamide adenine dinucleotide phosphate + hydrogenphosphate | cytosol | 1.2.1.41 | ERR1022483.contigs.RAST.CDS.2478 | -
ORNTAC: ornithine transacetylase | N(2)-acetyl-L-ornithine + L-glutamate ⇌ N-acetyl-L-glutamate(2-) + Ornithine | cytosol | 2.3.1.35 | ERR1022483.contigs.RAST.CDS.1501 | -
ACGK: acetylglutamate kinase | N-acetyl-L-glutamate(2-) + ATP → N-acetyl-L-gamma-glutamyl phosphate(3-) + ADP | cytosol | 2.7.2.8 | ERR1022483.contigs.RAST.CDS.1500 | -
ADMDC: Adenosylmethionine Decarboxylase | S-Adenosyl-L-methionine + proton → S-Adenosylmethioninamine + Carbon dioxide | cytosol | 4.1.1.50 | ERR1022483.contigs.RAST.CDS.1625 | -
ARGDC: arginine decarboxylase | L-arginine + proton → agmatinium(2+) + Carbon dioxide | cytosol | 4.1.1.19 | ERR1022483.contigs.RAST.CDS.1626 or ERR1022483.contigs.RAST.CDS.1320 | -
AGMD: Agmantine deiminase | agmatinium(2+) + Water → N-Carbamoylputrescine + Ammonium | cytosol | 3.5.3.12 | ERR1022483.contigs.RAST.CDS.1091 | -
EHGLAT: L-Erythro-4-Hydroxyglutamate:2-Oxoglutarate Aminotransferase | 2-Oxoglutarate + erythro-4-hydroxy-L-glutamate(1-) → 4-hydroxy-2-oxoglutarate(2-) + L-glutamate | cytosol | 2.6.1.1 | ERR1022483.contigs.RAST.CDS.767 or ERR1022483.contigs.RAST.CDS.2228 or ERR1022483.contigs.RAST.CDS.576 | -
MTAN: methylthioadenosine nucleosidase | 5-Methylthioadenosine + Water → 5-Methylthio-D-ribose + Adenine | cytosol | 3.2.2.16 | ERR1022483.contigs.RAST.CDS.1149 and ERR1022483.contigs.RAST.CDS.1149 | -
P5CRyr: L-ProlineNADP+ 5-oxidoreductase | Nicotinamide adenine dinucleotide phosphate + L-proline ⇌ 1-Pyrroline-5-carboxylate + 2 proton + Nicotinamide adenine dinucleotide phosphate - reduced | cytosol | 1.5.1.2 | ERR1022483.contigs.RAST.CDS.392 | -
PRO1x: L-ProlineNAD+ 5-Oxidoreductase | Nicotinamide adenine dinucleotide + L-proline → 1-Pyrroline-5-carboxylate + 2 proton + Nicotinamide adenine dinucleotide - reduced | cytosol | 1.5.1.2, 1.5.99.8 | ERR1022483.contigs.RAST.CDS.392 | -

Genes: ERR1022483.contigs.RAST.CDS.1500, ERR1022483.contigs.RAST.CDS.365, ERR1022483.contigs.RAST.CDS.1499, ERR1022483.contigs.RAST.CDS.1625, ERR1022483.contigs.RAST.CDS.1091, ERR1022483.contigs.RAST.CDS.1626, ERR1022483.contigs.RAST.CDS.1320, ERR1022483.contigs.RAST.CDS.767, ERR1022483.contigs.RAST.CDS.2228, ERR1022483.contigs.RAST.CDS.576, ERR1022483.contigs.RAST.CDS.2478, ERR1022483.contigs.RAST.CDS.2480, ERR1022483.contigs.RAST.CDS.1149, ERR1022483.contigs.RAST.CDS.1501, ERR1022483.contigs.RAST.CDS.392